Clostridium_sp_M62 (aitorres2/Analysis-of-Metabolic-Interactions-in-a-Synthetic-Consortium-Including-Butyrogenic-Gut-Microbes): phosphatidylcholine biosynthesis IV
Organism: an organism or community that the file does not name
3 reactions and 1 gene.

1. S-Adenosyl-L-methionine:ethanolamine-phosphate N-methyltransferase (rxn01478_c0), EC 2.1.1.103
   S-Adenosyl-L-methionine + Phosphoethanolamine <=> H+ + S-Adenosyl-homocysteine + N-Methylethanolamine phosphate  (cytosol)
   Genes: contig_13_31240_30512

2. S-Adenosyl-L-methionine:phosphodimethylethanolamine N-methyltransferase (rxn04682_c0), EC 2.1.1.103
   H+ + S-Adenosyl-homocysteine + Phosphocholine => S-Adenosyl-L-methionine + Phosphodimethylethanolamine  (cytosol)
   Genes: contig_13_31240_30512

3. S-Adenosyl-L-methionine:methylethanolamine phosphate N-methyltransferase (rxn04681_c0), EC 2.1.1.103
   S-Adenosyl-L-methionine + N-Methylethanolamine phosphate => H+ + S-Adenosyl-homocysteine + Phosphodimethylethanolamine  (cytosol)
   Genes: contig_13_31240_30512